Amino Acid Metabolism in Achromobacter xylosoxidans
Subsystem of Achromobacter xylosoxidans GCA_900009125.1 (cristalzucsd/Achromobacter_xylosoxidans), a genome-scale metabolic model of Achromobacter xylosoxidans. It holds 4 reactions.
The model file names no subsystems; reactions are grouped by the subsystem or pathway that their identifiers have in BiGG, VMH, KEGG or MetaCyc, so a group may be only a fragment of its pathway.

1. Aminopeptidase
   H2O + Gly glu L <-> L-Glutamate + Glycine  (cytoplasm)

2. Aminopeptidase
   H2O + Gly asn L <-> Glycine + L-Asparagine  (cytoplasm)

3. Aminopeptidase
   H2O + Gly pro L -> Glycine + L-Proline  (cytoplasm)

4. Aminopeptidase
   H2O + Ala L asp L <-> L-Aspartate + L-Alanine  (cytoplasm)